Pathway: Bacterial secretion system - Endozoicomonas sp. GU-1
KEGG pathway eng03070
Organism: Endozoicomonas sp. GU-1 (Prokaryotes > Bacteria > other Gammaproteobacteria > Endozoicomonas)
Derived from the reference map by orthology, which does not show that the pathway is active here.
Only part of this genome's gene assignments is listed here.
Class: Environmental Information Processing > Membrane transport

Genes
* gspD (O2T12_02575): general secretion pathway protein D [K02453]
* gspD (O2T12_16805): general secretion pathway protein D [K02453]
* gspE (O2T12_02570): type II secretion system ATPase GspE [K02454; EC 7.4.2.8]
* O2T12_04665: GspE/PulE family protein [K02454; EC 7.4.2.8]
* gspE (O2T12_16795): type II secretion system ATPase GspE [K02454; EC 7.4.2.8]
* gspF (O2T12_02565): general secretion pathway protein F [K02455]
* gspF (O2T12_16790): general secretion pathway protein F [K02455]
* gspG (O2T12_02560): general secretion pathway protein G [K02456]
* gspG (O2T12_16785): general secretion pathway protein G [K02456]
* gspH (O2T12_02555): general secretion pathway protein H [K02457]
* gspH (O2T12_16780): general secretion pathway protein H [K02457]
* gspI (O2T12_02550): general secretion pathway protein I [K02458]
* gspI (O2T12_16775): general secretion pathway protein I [K02458]
* gspJ (O2T12_02545): general secretion pathway protein J [K02459]
* gspJ (O2T12_16770): general secretion pathway protein J [K02459]
* gspK (O2T12_02540): general secretion pathway protein K [K02460]
* gspK (O2T12_16765): general secretion pathway protein K [K02460]
* gspL (O2T12_02535): general secretion pathway protein L [K02461]
* gspL (O2T12_16760): general secretion pathway protein L [K02461]
* O2T12_17430: prepilin peptidase [K03070; EC 7.4.2.8]
* secA (O2T12_18025): preprotein translocase subunit SecA [K03070; EC 7.4.2.8]
* secB (O2T12_22030): preprotein translocase subunit SecB [K03071]
* secD (O2T12_10750): preprotein translocase subunit SecD [K03072]
* secE (O2T12_03260): preprotein translocase subunit SecE [K03073]
* secF (O2T12_10755): preprotein translocase subunit SecF [K03074]
* secG (O2T12_03790): preprotein translocase subunit SecG [K03075]
* secY (O2T12_03695): preprotein translocase subunit SecY [K03076]
* ffh (O2T12_10060): signal recognition particle protein [K03106; EC 3.6.5.4]
* ftsY (O2T12_05355): fused signal recognition particle receptor [K03110]
* tatA (O2T12_07530): sec-independent protein translocase protein TatA [K03116]
* tatB (O2T12_07535): sec-independent protein translocase protein TatB [K03117]
* tatC (O2T12_07540): sec-independent protein translocase protein TatC [K03118]
* yidC (O2T12_00795): YidC/Oxa1 family membrane protein insertase [K03217]
* sctC (O2T12_07870): type III secretion protein C [K03219]
* sctJ (O2T12_07760): type III secretion protein J [K03222]
* sctN (O2T12_08865): type III secretion system ATPase SctN [K03224; EC 7.4.2.8]
* sctQ (O2T12_08850): type III secretion protein Q [K03225]
* sctR (O2T12_08845): type III secretion protein R [K03226]
* sctS (O2T12_08840): type III secretion protein S [K03227]
* sctT (O2T12_08835): type III secretion protein T [K03228]
* sctU (O2T12_08830): type III secretion protein U [K03229]
* sctV (O2T12_07855): type III secretion protein V [K03230]
* O2T12_03125: HlyD family type I secretion periplasmic adaptor subunit [K11003]
* O2T12_24680: HlyD family type I secretion periplasmic adaptor subunit [K11003]
* O2T12_03120: type I secretion system permease/ATPase [K11004]
* O2T12_24670: type I secretion system permease/ATPase [K11004]
* tssM (O2T12_12630): type VI secretion system protein ImpL [K11891]
* icmH (O2T12_09795): type VI secretion system protein ImpK [K11892]
* icmH (O2T12_12625): type VI secretion system protein ImpK [K11892]
* tssI (O2T12_09820): type VI secretion system secreted protein VgrG [K11904]
* tssI (O2T12_12590): type VI secretion system secreted protein VgrG [K11904]
* tssJ (O2T12_09805): type VI secretion system protein VasD [K11906]
* tssJ (O2T12_12610): type VI secretion system protein VasD [K11906]
* tssH (O2T12_12580): type VI secretion system protein VasG [K11907]
* O2T12_17415: TolC family outer membrane protein [K12340]
* O2T12_19020: TolC family outer membrane protein [K12340]
